L-threonine biosynthesis in an organism or community that the file does not name
Subsystem of ecoli_k12_genome (kshitijtandon/fisabio-gapseq-workshop), a genome-scale metabolic model of an organism or community that the file does not name. It holds 3 reactions and 2 genes.

- ATP + L-Homoserine → H+ + ADP + O-Phospho-L-homoserine in the cytosol. ATP:L-homoserine O-phosphotransferase (EC 2.7.1.39), encoded by NP_414544.1.
- H2O + O-Phospho-L-homoserine ⇌ Phosphate + L-Threonine in the cytosol. O-phospho-L-homoserine phosphate-lyase (adding water;L-threonine-forming) (EC 4.2.3.1), encoded by NP_414545.1.
- H2O + 4-(Phosphonooxy)-threonine ⇌ Phosphate + 4-Hydroxy-L-threonine in the cytosol. O-Phospho-4-hydroxy-L-threonine phospho-lyase (adding water) (EC 4.2.3.1), encoded by NP_414545.1.

Genes: NP_414545.1, NP_414544.1